Serinicoccus-marinus (paromita98/RECONSTRUCTION-OF-GENOME-SCALE-METABOLIC-MODEL): L-tyrosine degradation V (Stickland reaction)
Organism: Serinicoccus marinus
5 reactions and 4 genes.

1. L-Tryptophan:2-oxoglutarate aminotransferase (rxn00483_c0), EC 2.6.1.1, 2.6.1.57, 2.6.1.27
   2-Oxoglutarate + L-Tryptophan <-> L-Glutamate + Indolepyruvate  (cytosol)
   Genes: NZ_CP043808_1_2527599_2528771
   KEGG R00684; MetaNetX MNXR104947

2. 5-Hydroxy-L-tryptophan:2-oxoglutarate aminotransferase (rxn01947_c0), EC 2.6.1.1, 2.6.1.57, 2.6.1.27
   2-Oxoglutarate + 5-Hydroxy-L-tryptophan <-> L-Glutamate + 5-Hydroxyindolepyruvate  (cytosol)
   Genes: NZ_CP043808_1_2527599_2528771
   MetaNetX MNXR107675

3. 3-(aryl)acrylate reductase (rxn40746_c0), EC 1.3.8.15
   (E)-Cinnamate + ETF-Reduced -> H+ + ETF-Oxidized + Phenylpropanoate  (cytosol)
   Genes: NZ_CP043808_1_2274596_2273430 or NZ_CP043808_1_2679251_2680408 or NZ_CP043808_1_871750_872880

4. 3-(aryl)acrylate reductase (rxn45361_c0), EC 1.3.8.15
   ETF-Reduced + (2E)-3-(1H-indol-3-yl)prop-2-enoate -> H+ + ETF-Oxidized + 3-(1H-indol-3-yl)propanoate  (cytosol)
   Genes: NZ_CP043808_1_2274596_2273430 or NZ_CP043808_1_2679251_2680408 or NZ_CP043808_1_871750_872880

5. 3-(aryl)acrylate reductase (rxn46031_c0), EC 1.3.8.15
   4-Coumarate + ETF-Reduced -> H+ + ETF-Oxidized + Phloretate  (cytosol)
   Genes: NZ_CP043808_1_2274596_2273430 or NZ_CP043808_1_2679251_2680408 or NZ_CP043808_1_871750_872880

Genes: NZ_CP043808_1_2527599_2528771, NZ_CP043808_1_2274596_2273430, NZ_CP043808_1_2679251_2680408, NZ_CP043808_1_871750_872880